AGORA2 Bacteroides vulgatus ERR2230095: Histidine metabolism
Organism: Bacteroides vulgatus ERR2230095
15 reactions and 15 genes.

- ATP + 5-Phospho-alpha-D-ribose 1-diphosphate -> Diphosphate + 1-(5-Phosphoribosyl)-ATP in the cytosol. ATP phosphoribosyltransferase (EC 2.4.2.17), encoded by ERR2230095.contigs.RAST.CDS.3972.
- H2O + 1-(5-Phosphoribosyl)-ATP -> H+ + Diphosphate + 1-(5-Phosphoribosyl)-AMP in the cytosol. phosphoribosyl-ATP pyrophosphatase (EC 3.6.1.31), encoded by ERR2230095.contigs.RAST.CDS.2337 and ERR2230095.contigs.RAST.CDS.2337.
- H2O + 1-(5-Phosphoribosyl)-AMP -> 1-(5-Phosphoribosyl)-5-[(5-phosphoribosylamino)methylideneamino]imidazole-4-carboxamide in the cytosol. phosphoribosyl-AMP cyclohydrolase (EC 3.5.4.19), encoded by ERR2230095.contigs.RAST.CDS.2337 and ERR2230095.contigs.RAST.CDS.2337.
- 1-(5-Phosphoribosyl)-5-[(5-phosphoribosylamino)methylideneamino]imidazole-4-carboxamide <-> 5-[(5-phospho-1-deoxyribulos-1-ylamino)methylideneamino]-1-(5-phosphoribosyl)imidazole-4-carboxamide in the cytosol. 1-(5-phosphoribosyl)-5-[(5-phosphoribosylamino)methylideneamino)imidazole-4-carboxamide isomerase (EC 5.3.1.16), encoded by ERR2230095.contigs.RAST.CDS.2335.
- L-glutamine + 5-[(5-phospho-1-deoxyribulos-1-ylamino)methylideneamino]-1-(5-phosphoribosyl)imidazole-4-carboxamide -> 5-Amino-1-(5-Phospho-D-ribosyl)imidazole-4-carboxamide + D-erythro-1-(Imidazol-4-yl)glycerol 3-phosphate + L-glutamate + H+ in the cytosol. Imidazole-glycerol-3-phosphate synthase (EC 2.4.2.-), encoded by ERR2230095.contigs.RAST.CDS.2334 and ERR2230095.contigs.RAST.CDS.2336.
- D-erythro-1-(Imidazol-4-yl)glycerol 3-phosphate -> H2O + 3-(Imidazol-4-yl)-2-oxopropyl phosphate in the cytosol. imidazoleglycerol-phosphate dehydratase (EC 4.2.1.19), encoded by ERR2230095.contigs.RAST.CDS.3975.
- 2-Oxoglutarate + L-Histidinol phosphate <-> L-glutamate + 3-(Imidazol-4-yl)-2-oxopropyl phosphate in the cytosol. Histidinol-phosphate aminotransferase (EC 2.6.1.9), encoded by unknown gene and ERR2230095.contigs.RAST.CDS.3974.
- H2O + L-Histidinol phosphate -> L-Histidinol + phosphate in the cytosol. histidinol-phosphatase (EC 3.1.3.15), encoded by ERR2230095.contigs.RAST.CDS.1564 or ERR2230095.contigs.RAST.CDS.3975.
- L-Histidinol + NAD+ <-> H+ + L-Histidinal + NADH in the cytosol. L-histidinol:NAD+ oxidoreductase, encoded by ERR2230095.contigs.RAST.CDS.3973.
- H2O + L-Histidinal + NAD+ -> 2 H+ + L-histidine + NADH in the cytosol. L-histidinal:NAD+ oxidoreductase, encoded by ERR2230095.contigs.RAST.CDS.3973.
- L-histidine -> Ammonium + Urocanate in the cytosol. Histidase (EC 4.3.1.3), encoded by ERR2230095.contigs.RAST.CDS.1468.
- H2O + Urocanate -> 4-Imidazolone-5-propanoate in the cytosol. Urocanase (EC 4.2.1.49), encoded by ERR2230095.contigs.RAST.CDS.1472.
- 4-Imidazolone-5-propanoate + H2O -> N-Formimidoyl-L-glutamate + H+ in the cytosol. Imidazolonepropionase (EC 3.5.2.7), encoded by ERR2230095.contigs.RAST.CDS.1470.
- H2O + imidazole-4-acetaldehyde + NAD+ -> 2 H+ + imidazol-4-ylacetate + NADH in the cytosol. Imidazole Acetaldeyde Dehydrogenase (EC 1.2.1.3), encoded by ERR2230095.contigs.RAST.CDS.1437.
- H2O + Indole-3-acetamide -> indole-3-acetate + Ammonium in the cytosol. iad[c] amidohydrolase (EC 3.5.1.4), encoded by ERR2230095.contigs.RAST.CDS.2130 or ERR2230095.contigs.RAST.CDS.3889.

Genes: ERR2230095.contigs.RAST.CDS.3972, ERR2230095.contigs.RAST.CDS.1468, ERR2230095.contigs.RAST.CDS.3973, ERR2230095.contigs.RAST.CDS.1564, ERR2230095.contigs.RAST.CDS.3975, ERR2230095.contigs.RAST.CDS.3974, ERR2230095.contigs.RAST.CDS.2334, ERR2230095.contigs.RAST.CDS.2336, ERR2230095.contigs.RAST.CDS.1437, ERR2230095.contigs.RAST.CDS.2130, ERR2230095.contigs.RAST.CDS.3889, ERR2230095.contigs.RAST.CDS.1470, ERR2230095.contigs.RAST.CDS.2337, ERR2230095.contigs.RAST.CDS.2335, ERR2230095.contigs.RAST.CDS.1472